One subsystem of Model Exported from COBRA Toolbox (emilpaulitz/PCM), a genome-scale metabolic model of an organism or community that the file does not name: 4 reactions and 7 genes.

1. alpha-D-Glucose 6-phosphate ketol-isomerase, EC 5.3.1.9
   alpha-D-Glucose 6-phosphate <=> D-Fructose 6-phosphate  (chloroplast)
   Genes: ATBay_0_4G31590

2. Phosphoglucomutase, EC 5.4.2.2
   beta-D-glucose 6-phosphate <=> Glucose 1-phosphate  (chloroplast)
   Genes: ATBay_0_5G50540

3. alpha-D-glucose 1,6-phosphomutase, EC 5.4.2.2
   2 H+, proton + Glucose 1-phosphate <=> D-Glucose 6-phosphate  (chloroplast)
   Genes: ATBay_0_5G50540

4. G1P adenylyltransferase, EC 2.7.7.27
   Adenosine 5-triphosphate + H+, proton + Glucose 1-phosphate => Diphosphate, Pyrophosphate + ADP-Glucose  (chloroplast)
   Genes: (ATBay_0_1G14530 and ATBay_0_2G21540) or (ATBay_0_1G14530 and ATBay_0_5G26780) or (ATBay_0_2G21540 and ATBay_0_5G47230) or (ATBay_0_5G26780 and ATBay_0_5G47230) or (ATBay_0_1G14530 and At1g27680) or (ATBay_0_5G47230 and At1g27680)

Subsystem: MetaCyc:starch biosynthesis